One subsystem of m9-EX_glc_e7.44-EX_h2o2_e0.5-oxidative_stress_7minContext_Model (extrevaro/e-merlin), a genome-scale metabolic model of Pseudomonas putida KT2440: 42 reactions and 24 genes.
The model file names no subsystems; reactions are grouped by the subsystem or pathway that their identifiers have in BiGG, VMH, KEGG or MetaCyc, so a group may be only a fragment of its pathway.

1. Acyl-CoA dehydrogenase (octadecanoyl-CoA)
   FAD + Stearoyl-CoA (n-C18:0CoA) ⇌ FADH2 + Trans-Octadec-2-enoyl-CoA  (cytosol)
   Genes: PP_0368 or PP_1893

2. 3-hydroxyacyl-CoA dehydratase (3-hydroxyoctadecanoyl-CoA), EC 4.2.1.134, 4.2.1.17
   (S)-3-Hydroxyoctadecanoyl-CoA ⇌ H2O + Trans-Octadec-2-enoyl-CoA  (cytosol)
   Genes: PP_2136 or PP_2217

3. 3-hydroxyacyl-CoA dehydratase (3-hydroxyoctanoyl-CoA), EC 4.2.1.17, 4.2.1.74
   (S)-3-Hydroxyoctanoyl-CoA ⇌ H2O + Trans-Oct-2-enoyl-CoA  (cytosol)
   Genes: PP_2047 or PP_2136 or PP_2217

4. Acyl-CoA dehydrogenase (octanoyl-CoA), EC 1.3.3.6, 1.3.8.7, 1.3.8.8
   FAD + Octanoyl-CoA (n-C8:0CoA) ⇌ FADH2 + Trans-Oct-2-enoyl-CoA  (cytosol)
   Genes: PP_1893 or PP_2039 or PP_2048

5. 3-hydroxyacyl-CoA dehydratase (3-hydroxydecanoyl-CoA), EC 4.2.1.17, 4.2.1.74
   (S)-3-Hydroxydecanoyl-CoA ⇌ Trans-Dec-2-enoyl-CoA + H2O  (cytosol)
   Genes: PP_2047 or PP_2136 or PP_2217

6. Acyl-CoA dehydrogenase (decanoyl-CoA), EC 1.3.99.3
   Decanoyl-CoA (n-C10:0CoA) + FAD ⇌ Trans-Dec-2-enoyl-CoA + FADH2  (cytosol)
   Genes: PP_1893 or PP_2039 or PP_2048 or PP_2437

7. 3-hydroxyacyl-CoA dehydratase (3-hydroxydodecanoyl-CoA), EC 4.2.1.17, 4.2.1.74
   (S)-3-Hydroxydodecanoyl-CoA ⇌ Trans-Dodec-2-enoyl-CoA + H2O  (cytosol)
   Genes: PP_2047 or PP_2136 or PP_2217

8. Acyl-CoA dehydrogenase (dodecanoyl-CoA), EC 1.3.3.6, 1.3.8.7, 1.3.8.8
   Dodecanoyl-CoA (n-C12:0CoA) + FAD ⇌ Trans-Dodec-2-enoyl-CoA + FADH2  (cytosol)
   Genes: PP_1893 or PP_2039 or PP_2048 or PP_2437

9. 3-hydroxyacyl-CoA dehydratase (3-hydroxytetradecanoyl-CoA), EC 4.2.1.17, 4.2.1.74
   (S)-3-Hydroxytetradecanoyl-CoA ⇌ H2O + Trans-Tetradec-2-enoyl-CoA  (cytosol)
   Genes: PP_2047 or PP_2136 or PP_2217

10. Acyl-CoA dehydrogenase (tetradecanoyl-CoA), EC 1.3.3.6, 1.3.8.7, 1.3.8.8
   FAD + Tetradecanoyl-CoA (n-C14:0CoA) ⇌ FADH2 + Trans-Tetradec-2-enoyl-CoA  (cytosol)
   Genes: PP_1893 or PP_2039 or PP_2048 or PP_2437

11. 3-hydroxyacyl-CoA dehydratase (3-hydroxyhexadecanoyl-CoA), EC 4.2.1.17, 4.2.1.74
   (S)-3-Hydroxyhexadecanoyl-CoA ⇌ H2O + Trans-Hexadec-2-enoyl-CoA  (cytosol)
   Genes: PP_2136 or PP_2217

12. Acyl-CoA dehydrogenase (hexadecanoyl-CoA), EC 1.3.3.6, 1.3.8.7, 1.3.8.8
   FAD + Palmitoyl-CoA (n-C16:0CoA) ⇌ FADH2 + Trans-Hexadec-2-enoyl-CoA  (cytosol)
   Genes: PP_0368 or PP_1893

13. 3-hydroxyacyl-CoA dehydrogenase (acetoacetyl-CoA), EC 1.1.1.35
   (S)-3-Hydroxybutanoyl-CoA + NAD+ → Acetoacetyl-CoA + H+ + NADH  (cytosol)
   Genes: PP_2136 or PP_2214 or PP_3755

14. 3-ketoacyl-CoA thiolase, EC 2.3.1.9
   Acetoacetyl-CoA + CoA → 2 Acetyl-CoA  (cytosol)
   Genes: PP_2137 or PP_2215

15. Beta-ketoacyl-ACP synthase (2), EC 2.3.1.180
   Acetyl-CoA + H+ + Malonyl-[acyl-carrier protein] → Acetoacetyl-ACP + CO2 + CoA  (cytosol)
   Genes: PP_4379 or PP_4545

16. Acetyl-CoA C-acetyltransferase, EC 2.3.1.9
   2 Acetyl-CoA ⇌ Acetoacetyl-CoA + CoA  (cytosol)
   Genes: PP_2051 or PP_3754 or PP_4636

17. Acetyl-CoA carboxylase, EC 6.4.1.2
   Acetyl-CoA + ATP C10H12N5O13P3 + Bicarbonate → ADP C10H12N5O10P2 + H+ + Malonyl CoA C24H33N7O19P3S + Phosphate  (cytosol)
   Genes: PP_0558 and PP_0559 and PP_1607 and PP_1996

18. Malonyl-CoA-ACP transacylase, EC 2.3.1.-, 2.3.1.0, 2.3.1.39
   Acyl carrier protein + Malonyl CoA C24H33N7O19P3S ⇌ CoA + Malonyl-[acyl-carrier protein]  (cytosol)
   Genes: PP_1913 and PP_1915

19. 3-hydroxyacyl-CoA dehydrogenase (3-oxohexanoyl-CoA), EC 1.1.1.211, 1.1.1.35
   (S)-3-Hydroxyhexanoyl-CoA + NAD+ → 3-Oxohexanoyl-CoA + H+ + NADH  (cytosol)
   Genes: PP_2136 or PP_2214

20. 3-ketoacyl-CoA thiolase
   3-Oxohexanoyl-CoA + CoA → Acetyl-CoA + Butanoyl-CoA  (cytosol)
   Genes: PP_2137 or PP_2215

21. Acyl-CoA dehydrogenase (butanoyl-CoA), EC 1.3.3.6, 1.3.8.1, 1.3.8.7
   Butanoyl-CoA + FAD ⇌ Crotonoyl-CoA + FADH2  (cytosol)
   Genes: PP_1893 or PP_2216

22. 3-hydroxyacyl-CoA dehydratase (3-hydroxybutanoyl-CoA), EC 4.2.1.150, 4.2.1.17, 4.2.1.55
   (S)-3-Hydroxybutanoyl-CoA ⇌ Crotonoyl-CoA + H2O  (cytosol)
   Genes: PP_2136 or PP_2217

23. 3-hydroxyacyl-CoA dehydrogenase (3-oxooctanoyl-CoA), EC 1.1.1.211, 1.1.1.35
   (S)-3-Hydroxyoctanoyl-CoA + NAD+ → 3-Oxooctanoyl-CoA + H+ + NADH  (cytosol)
   Genes: PP_2136 or PP_2214

24. 3-ketoacyl-CoA thiolase
   3-Oxooctanoyl-CoA + CoA → Acetyl-CoA + Hexanoyl-CoA (n-C6:0CoA)  (cytosol)
   Genes: PP_2137 or PP_2215

25. Acyl-CoA dehydrogenase (hexanoyl-CoA), EC 1.3.99.3
   FAD + Hexanoyl-CoA (n-C6:0CoA) ⇌ FADH2 + Trans-Hex-2-enoyl-CoA  (cytosol)
   Genes: PP_1893 or PP_2039 or PP_2048 or PP_2216

26. 3-hydroxyacyl-CoA dehydratase (3-hydroxyhexanoyl-CoA), EC 4.2.1.17, 4.2.1.74
   (S)-3-Hydroxyhexanoyl-CoA ⇌ H2O + Trans-Hex-2-enoyl-CoA  (cytosol)
   Genes: PP_2047 or PP_2136 or PP_2217

27. 3-hydroxyacyl-CoA dehydrogenase (3-oxodecanoyl-CoA), EC 1.1.1.211, 1.1.1.35
   (S)-3-Hydroxydecanoyl-CoA + NAD+ → 3-Oxodecanoyl-CoA + H+ + NADH  (cytosol)
   Genes: PP_2136 or PP_2214

28. 3-ketoacyl-CoA thiolase
   3-Oxodecanoyl-CoA + CoA → Acetyl-CoA + Octanoyl-CoA (n-C8:0CoA)  (cytosol)
   Genes: PP_2137 or PP_2215

29. 3-hydroxyacyl-CoA dehydrogenase (3-oxododecanoyl-CoA), EC 1.1.1.211, 1.1.1.35
   (S)-3-Hydroxydodecanoyl-CoA + NAD+ → 3-Oxododecanoyl-CoA + H+ + NADH  (cytosol)
   Genes: PP_2136 or PP_2214

30. 3-ketoacyl-CoA thiolase
   3-Oxododecanoyl-CoA + CoA → Acetyl-CoA + Decanoyl-CoA (n-C10:0CoA)  (cytosol)
   Genes: PP_2137 or PP_2215

31. 3-hydroxyacyl-CoA dehydrogenase (3-oxotetradecanoyl-CoA), EC 1.1.1.211, 1.1.1.35
   (S)-3-Hydroxytetradecanoyl-CoA + NAD+ → 3-Oxotetradecanoyl-CoA + H+ + NADH  (cytosol)
   Genes: PP_2136 or PP_2214

32. 3-ketoacyl-CoA thiolase
   3-Oxotetradecanoyl-CoA + CoA → Acetyl-CoA + Dodecanoyl-CoA (n-C12:0CoA)  (cytosol)
   Genes: PP_2137 or PP_2215

33. 3-hydroxyacyl-CoA dehydrogenase (3-oxohexadecanoyl-CoA), EC 1.1.1.211, 1.1.1.35
   (S)-3-Hydroxyhexadecanoyl-CoA + NAD+ → 3-Oxohexadecanoyl-CoA + H+ + NADH  (cytosol)
   Genes: PP_2136 or PP_2214

34. 3-ketoacyl-CoA thiolase
   3-Oxohexadecanoyl-CoA + CoA → Acetyl-CoA + Tetradecanoyl-CoA (n-C14:0CoA)  (cytosol)
   Genes: PP_2137 or PP_2215

35. 3-hydroxyacyl-CoA dehydrogenase (3-oxooctadecanoyl-CoA), EC 1.1.1.35
   (S)-3-Hydroxyoctadecanoyl-CoA + NAD+ → 3-Oxooctadecanoyl-CoA + H+ + NADH  (cytosol)
   Genes: PP_2136 or PP_2217

36. Acetyl-CoA acyltransferase (hexadecanoyl-CoA), (r)
   3-Oxooctadecanoyl-CoA + CoA → Acetyl-CoA + Palmitoyl-CoA (n-C16:0CoA)  (cytosol)
   Genes: PP_2137 or PP_2215

37. 3-hydroxyacyl-CoA dehydrogenase (3-hydroxyacyl-CoA dehydrogenase (3-oxovaleryl-CoA))
   3-Hydroxypentoyl-CoA + NAD+ → 3-Ocopentanoyl-CoA + H+ + NADH  (cytosol)
   Genes: PP_2136 or PP_2214

38. Acetyl-CoA C-acyltransferase (3-oxovaleryl-CoA)
   3-Ocopentanoyl-CoA + CoA → Acetyl-CoA + Propanoyl-CoA  (cytosol)
   Genes: PP_2137 or PP_2215

39. 3-cis-2-trans-enoyl-CoA isomerase, EC 5.3.3.8
   Hexadecenoyl-CoA (n-C16:1CoA) → Trans-Hexadec-2-enoyl-CoA  (cytosol)
   Genes: PP_2136

40. 3-cis-2-trans-enoyl-CoA isomerase, EC 5.3.3.8
   Octadecenoyl-CoA (n-C18:1CoA) → Trans-Octadec-2-enoyl-CoA  (cytosol)
   Genes: PP_2136

41. 3-cis-2-trans-enoyl-CoA isomerase, EC 5.3.3.8
   Tetradecenoyl-CoA (n-C14:1CoA) → Trans-Tetradec-2-enoyl-CoA  (cytosol)
   Genes: PP_2136

42. 3-hydroxyacyl-CoA dehydratase (3-hydroxypentanoyl-CoA)
   3-Hydroxypentoyl-CoA ⇌ H2O + Pent-2-enoyl-CoA  (cytosol)
   Genes: PP_2136 or PP_2217

Subsystem: Membrane Lipid Metabolism